One subsystem of Lactobacillus paracasei subsp. paracasei CNCM I-2877 (Tjmoutinho/Lactobacillus), a genome-scale metabolic model of Lacticaseibacillus paracasei subsp. paracasei: 4 reactions and 2 genes.
The model file names no subsystems; reactions are grouped by the subsystem or pathway that their identifiers have in BiGG, VMH, KEGG or MetaCyc, so a group may be only a fragment of its pathway.

1. rxn04779, EC 3.5.4.-
   H2O + H+ + Cyromazine <-> NH3 + N-Cyclopropylammeline  (cytosol)
   Genes: 1256195_._3_._peg_._623

2. rxn04780, EC 3.5.4.-
   H2O + H+ + N-Cyclopropylammeline <-> NH3 + N-Cyclopropylammelide  (cytosol)
   Genes: 1256195_._3_._peg_._623

3. rxn04781, EC 3.5.4.-
   H2O + H+ + N-Cyclopropylammelide <-> Cyanuric acid + Cyclopropylamine  (cytosol)
   Genes: 1256195_._3_._peg_._623

4. biuret amidohydrolase, EC 3.5.1.84
   H2O + Biuret <-> NH3 + Allophanate  (cytosol)
   Genes: 1256195_._3_._peg_._1248

Subsystem: Atrazine degradation